AAA023D18_SEED_model (joshamilton/Hamilton_acI_2017): Alanine, aspartate and glutamate metabolism
Organism: an organism or community that the file does not name
8 reactions and 9 genes.
The model file names no subsystems; reactions are grouped by the subsystem or pathway that their identifiers have in BiGG, VMH, KEGG or MetaCyc, so a group may be only a fragment of its pathway.

1. L-Aspartic acid:oxygen oxidoreductase (deaminating) (rxn00262_c0), EC 1.4.3.16
   L-Aspartate + H2O + O2 => Oxaloacetate + NH3 + H2O2  (cytosol_0)
   Genes: AAA023D18_CDS_759

2. L-Aspartate:2-oxoglutarate aminotransferase (rxn00260_c0), EC 2.6.1.1
   L-Aspartate + 2-Oxoglutarate <=> Oxaloacetate + L-Glutamate  (cytosol_0)
   Genes: AAA023D18_CDS_1443 or AAA023D18_CDS_1101

3. L-Glutamine:D-fructose-6-phosphate aminotransferase (hexose (rxn00555_c0), EC 2.6.1.16
   D-fructose-6-phosphate + L-Glutamine <=> L-Glutamate + D-Glucosamine phosphate  (cytosol_0)
   Genes: AAA023D18_CDS_1198

4. L-Glutamate:NADP+ oxidoreductase (transaminating) (rxn00085_c0), EC 1.4.1.13
   NADP + 2 L-Glutamate <=> H+ + 2-Oxoglutarate + L-Glutamine + NADPH  (cytosol_0)
   Genes: AAA023D18_CDS_1079 and AAA023D18_CDS_1080

5. L-Glutamate:NADP+ oxidoreductase (deaminating) (rxn00184_c0), EC 1.4.1.4
   NADP + H2O + L-Glutamate <=> H+ + NH3 + 2-Oxoglutarate + NADPH  (cytosol_0)
   Genes: AAA023D18_CDS_1125

6. L-Glutamate:NAD+ oxidoreductase (deaminating) (rxn00182_c0), EC 1.4.1.4
   H2O + NAD + L-Glutamate <=> H+ + NH3 + NADH + 2-Oxoglutarate  (cytosol_0)
   Genes: AAA023D18_CDS_1125

7. L-Citrulline:L-aspartate ligase (AMP-forming) (rxn01434_c0), EC 6.3.4.5
   ATP + L-Aspartate + Citrulline <=> AMP + L-Argininosuccinate + PPi  (cytosol_0)
   Genes: AAA023D18_CDS_1372

8. N-(L-Argininosuccinate) arginie-lyase (rxn00802_c0), EC 4.3.2.1
   L-Argininosuccinate <=> Fumarate + L-Arginine  (cytosol_0)
   Genes: AAA023D18_CDS_1029